One subsystem of Path2Models BMID000000142779, a genome-scale metabolic model of Helicobacter pylori (strain F57): 18 reactions and 14 genes.
The model assigns no subsystems; reactions are grouped by the KEGG pathway of their KEGG reaction, so a group may be only a fragment of its pathway. Arrows are two-way because the pipeline did not curate directions.

1. D-fructose-1,6-bisphosphate D-glyceraldehyde-3-phosphate-lyase (glycerone-phosphate-forming), EC 4.1.2.13
   D-fructofuranose 1,6-bisphosphate(4-) ⇌ D-glyceraldehyde 3-phosphate + glycerone phosphate  (intracellular)
   Genes: HPF57_0195
   KEGG R01068, R01070

2. 2-dehydro-3-deoxy-D-gluconate-6-phosphate D-glyceraldehyde-3-phosphate-lyase, EC 4.1.2.-, 4.1.2.14
   pyruvate + D-glyceraldehyde 3-phosphate ⇌ 2-dehydro-3-deoxy-6-phosphonato-D-gluconate(3-)  (intracellular)
   Genes: HPF57_1061
   KEGG R05605

3. 6-Phospho-D-gluconate hydro-lyase(2-dehydro-3-deoxy-6-phospho-D-gluconate-forming), EC 4.2.1.12
   H2O + 2-dehydro-3-deoxy-6-phosphonato-D-gluconate(3-) ⇌ 6-phosphonatooxy-D-gluconate  (intracellular)
   Genes: HPF57_1062
   KEGG R02036

4. 6-Phospho-D-glucono-1,5-lactone lactonohydrolase, EC 3.1.1.31
   H2O + 6-O-phosphono-D-glucono-1,5-lactone ⇌ H(+) + 6-phosphonatooxy-D-gluconate  (intracellular)
   Genes: HPF57_1064
   KEGG R02035

5. Sedoheptulose-7-phosphate:D-glyceraldehyde-3-phosphate glycolaldehyde transferase, EC 2.2.1.1
   sedoheptulose 7-phosphate(2-) + D-glyceraldehyde 3-phosphate ⇌ D-xylulose 5-phosphate(2-) + D-ribose 5-phosphate  (intracellular)
   Genes: HPF57_0412
   KEGG R01641

6. ATP:D-ribose-5-phosphate diphosphotransferase, EC 2.7.6.1
   H(+) + AMP + 5-phosphoribosyl diphosphate ⇌ ATP + D-ribose 5-phosphate  (intracellular)
   Genes: HPF57_0761
   KEGG R01049

7. D-Ribose 1,5-phosphomutase, EC 5.4.2.2, 5.4.2.7
   alpha-D-ribose 1-phosphate(2-) ⇌ D-ribose 5-phosphate  (intracellular)
   Genes: HPF57_1142 or HPF57_1234
   KEGG R01057

8. D-ribose-5-phosphate aldose-ketose-isomerase, EC 5.3.1.20, 5.3.1.6
   D-ribulose 5-phosphate(2-) ⇌ D-ribose 5-phosphate  (intracellular)
   Genes: HPF57_0599
   KEGG R01056

9. D-Ribulose-5-phosphate 3-epimerase, EC 5.1.3.1
   D-xylulose 5-phosphate(2-) ⇌ D-ribulose 5-phosphate(2-)  (intracellular)
   Genes: HPF57_1464
   KEGG R01529

10. D-Fructose 6-phosphate:D-glyceraldehyde-3-phosphate glycolaldehyde transferase, EC 2.2.1.1
   D-xylulose 5-phosphate(2-) + D-erythrose 4-phosphate(2-) ⇌ D-glyceraldehyde 3-phosphate + beta-D-fructofuranose 6-phosphate(2-)  (intracellular)
   Genes: HPF57_0412
   KEGG R01067, R01830

11. sedoheptulose-7-phosphate:D-glyceraldehyde-3-phosphate glyceronetransferase, EC 2.2.1.2
   D-erythrose 4-phosphate(2-) + beta-D-fructofuranose 6-phosphate(2-) ⇌ sedoheptulose 7-phosphate(2-) + D-glyceraldehyde 3-phosphate  (intracellular)
   Genes: HPF57_1410
   KEGG R01827, R08575

12. D-Fructose-1,6-bisphosphate 1-phosphohydrolase, EC 3.1.3.11
   H2O + D-fructofuranose 1,6-bisphosphate(4-) ⇌ beta-D-fructofuranose 6-phosphate(2-) + phosphate  (intracellular)
   Genes: HPF57_1465
   KEGG R00762, R04780

13. alpha-D-Glucose 6-phosphate ketol-isomerase, EC 5.3.1.9
   beta-D-fructofuranose 6-phosphate(2-) ⇌ alpha-D-glucose 6-phosphate(2-)  (intracellular)
   Genes: HPF57_1128
   KEGG R02740

14. alpha-D-Glucose 6-phosphate ketol-isomerase, EC 5.1.3.15, 5.3.1.9
   alpha-D-glucose 6-phosphate(2-) ⇌ beta-D-glucose 6-phosphate(2-)  (intracellular)
   Genes: HPF57_1128
   KEGG R02739

15. D-glucose-6-phosphate:NADP+ 1-oxidoreductase, EC 1.1.1.49
   H(+) + 6-O-phosphono-D-glucono-1,5-lactone + NADPH ⇌ NADP(+) + beta-D-glucose 6-phosphate(2-)  (intracellular)
   Genes: HPF57_1063
   KEGG R00835, R02736

16. ATP:D-fructose-6-phosphate 1-phosphotransferase, EC 2.7.1.11
   H(+) + D-fructofuranose 1,6-bisphosphate(4-) + ADP ⇌ ATP + beta-D-fructofuranose 6-phosphate(2-)  (intracellular)
   Genes: HPF57_1465
   KEGG R00756, R04779

17. ADP:D-fructose-6-phosphate 1-phosphotransferase, EC 2.7.1.146
   H(+) + AMP + D-fructofuranose 1,6-bisphosphate(4-) ⇌ ADP + beta-D-fructofuranose 6-phosphate(2-)  (intracellular)
   Genes: HPF57_1465
   KEGG R05805, R09084

18. 2-deoxy-D-ribose 1-phosphate 1,5-phosphomutase, EC 5.4.2.7
   2-deoxy-alpha-D-ribose 1-phosphate(2-) ⇌ 2-deoxy-D-ribofuranose 5-phosphate(2-)  (intracellular)
   Genes: HPF57_1142
   KEGG R02749

Subsystem: Pentose phosphate pathway